Pathway: Sulfur relay system - Sporosarcina sp. P37
KEGG pathway spop04122
Organism: Sporosarcina sp. P37 (Prokaryotes > Bacteria > Bacilli > Sporosarcina)
Genes are placed on KEGG's reference pathway by orthology. The organism may not use every step.
Class: Genetic Information Processing > Folding, sorting and degradation

Ubiquitin and ubiquitin-like proteins (Ubls) are signalling messengers that control many cellular functions, such as cell proliferation, apoptosis, and DNA repair. It is suggested that Ub-protein modification evolved from prokaryotic sulfurtransfer systems. Molybdenum cofactor (Moco) and thiamin are sulfur-containing cofactors whose biosynthesis includes a key sulfur transfer step that uses unique sulfur carrier proteins, MoaD and ThiS. Ubiquitin, MoaD, and ThiS are all structurally related proteins whose C-termini are activated through adenylation by homologous E1-like enzymes. s2T biosynthesis may share similar chemistry with Moco and thiamin synthesis. In Saccharomyces cerevisiae, Urm1 and Uba4 function as part of a ubl protein conjugation system, though they have sequence homology to bacterial sulfur-transfer enzymes and the ability to function in sulfur transfer.

Interactions and regulation (reference wiring, genes placed by orthology):
* SporoP37_03060 [iscS]/SporoP37_16100 [iscS]/SporoP37_16145 [iscS] activates SporoP37_16060 [TST].
* SporoP37_03060 [iscS]/SporoP37_16100 [iscS]/SporoP37_16145 [iscS] activates SporoP37_10650 [tusA].
* SporoP37_11385 [moaD] binds SporoP37_11355 [moeB].
* SporoP37_11385 [moaD] activates SporoP37_11380 [MOCS2B].
* SporoP37_03060 [iscS]/SporoP37_16100 [iscS]/SporoP37_16145 [iscS] activates SporoP37_11355 [moeB].
* SporoP37_03060 [iscS]/SporoP37_16100 [iscS]/SporoP37_16145 [iscS] activates SporoP37_03055 [thiI].
* SporoP37_03055 [thiI] binds SporoP37_10790 [thiF].
* SporoP37_10800 [thiS] activates SporoP37_10790 [thiF].

Genes:
* SporoP37_03060: aminotransferase class V [K04487; EC 2.8.1.7]
* SporoP37_16100: hypothetical protein [K04487; EC 2.8.1.7]
* SporoP37_16145: cysteine desulfurase NifS [K04487; EC 2.8.1.7]
* SporoP37_16060: sulfurtransferase [K01011; EC 2.8.1.1, 2.8.1.2]
* SporoP37_10650: hypothetical protein [K04085; EC 2.8.1.-]
* SporoP37_16150: tRNA 2-thiouridine(34) synthase MnmA [K00566; EC 2.8.1.13]
* SporoP37_11380: molybdopterin synthase subunit 2 [K03635; EC 2.8.1.12]
* SporoP37_11395: cyclic pyranopterin phosphate synthase MoaA [K03639; EC 4.1.99.22]
* SporoP37_11385: molybdopterin converting factor subunit 1 [K03636]
* SporoP37_11355: thiamine biosynthesis protein ThiF [K21029; EC 2.7.7.80]
* SporoP37_11365: molybdenum cofactor biosynthesis protein C [K03637; EC 4.6.1.17]
* SporoP37_11360: molybdenum cofactor biosynthesis protein [K03638; EC 2.7.7.75]
* SporoP37_03055: tRNA 4-thiouridine(8) synthase ThiI [K03151; EC 2.8.1.4]
* SporoP37_10800: thiamine biosynthesis protein ThiS [K03154]
* SporoP37_10790: thiamine biosynthesis protein MoeB [K03148; EC 2.7.7.73]
